# Citrate Lyase Activation (PW686346)

Organism: Methyloversatilis universalis FAM5
Category: Metabolic
Propagated by homology from PW002075

## Summary
The citrate lyase activation starts with a 3-dephospho-CoA reacting with ATP and a hydrogen ion through a triphosphoribosyl-dephospho-CoA synthase resulting in a adenine and a 2'-(5'-triphospho-alpha-D-ribosyl)-3'-dephospho-CoA. The latter compound in turn reacts with with a citrate lyase acyl-carrier protein through a apo-citrate lyase phosphoribosyl-dephospho-CoA transferase resulting in the release of a pyrophosphate and a hydrogen ion and a holo citrate lyase acyl-carrier protein.This protein complex can either react with a hydrogen ion and a acetate resulting in the release of a water and an acetyl-holo citrate lyase acyl-carrier protein. The holo acyl-carrier protein creacts with an ATP and an acetate through a citrate lyase synthase resulting in the release of an AMP, a pyrophosphate and an acetyl-holo citrate lyase acyl-ccarrier protein. The holo citrate lyase acyl-carrier protein can also interact with an S-acetyl phosphopantethiene resulting in the release of a 4-phosphopantethiene and an acetyl-holo citrate lyase acyl-carrier protein.